. (ModelSEED/MicrobiomeNotebooks): Arginine and proline metabolism
Organism: Bifidobacterium catenulatum DSM 16992 = JCM 1194 = LMG 11043
15 reactions and 11 genes.
The model file names no subsystems; reactions are grouped by the subsystem or pathway that their identifiers have in BiGG, VMH, KEGG or MetaCyc, so a group may be only a fragment of its pathway.

1. N2-Acetyl-L-ornithine:2-oxoglutarate aminotransferase (rxn01637_c0), EC 2.6.1.11
   2-Oxoglutarate + N-Acetylornithine <=> L-Glutamate + 2-Acetamido-5-oxopentanoate  (cytosol)
   Genes: GMHOLO_05420

2. ATP:L-glutamate 5-phosphotransferase (rxn00179_c0), EC 2.7.2.11
   ATP + L-Glutamate => ADP + L-Glutamyl 5-phosphate  (cytosol)
   Genes: GMHOLO_01170

3. L-glutamate-5-semialdehyde:NADP+ 5-oxidoreductase (phosphorylating) (rxn02373_c0), EC 1.2.1.41
   NADPH + H+ + L-Glutamyl 5-phosphate => NADP + Phosphate + L-Glutamate5-semialdehyde  (cytosol)
   Genes: GMHOLO_05255

4. L-glutamate 5-semialdehyde dehydratase (spontaneous) (rxn02374_c0)
   L-Glutamate5-semialdehyde => H2O + H+ + 1-Pyrroline-5-carboxylate  (cytosol)

5. L-Proline:NADP+ 5-oxidoreductase (rxn00931_c0), EC 1.5.1.2
   NADP + L-Proline <=> NADPH + 2 H+ + 1-Pyrroline-5-carboxylate  (cytosol)
   Genes: GMHOLO_03195

6. L-Proline:NAD+ 5-oxidoreductase (rxn00929_c0), EC 1.5.1.2
   NAD + L-Proline <=> NADH + 2 H+ + 1-Pyrroline-5-carboxylate  (cytosol)
   Genes: GMHOLO_03195

7. Acetyl-CoA:L-glutamate N-acetyltransferase (rxn00192_c0), EC 2.3.1.1
   Acetyl-CoA + L-Glutamate => CoA + H+ + N-Acetyl-L-glutamate  (cytosol)
   Genes: GMHOLO_05430 or GMHOLO_03470 or GMHOLO_08670

8. N2-Acetyl-L-ornithine:L-glutamate N-acetyltransferase (rxn01636_c0), EC 2.3.1.35
   L-Glutamate + N-Acetylornithine <=> Ornithine + N-Acetyl-L-glutamate  (cytosol)
   Genes: GMHOLO_05430

9. N2-Acetyl-L-ornithine amidohydrolase (rxn00469_c0), EC 3.5.1.14, 3.5.1.16
   H2O + N-Acetylornithine <=> Acetate + Ornithine  (cytosol)
   Genes: GMHOLO_05520

10. N-acetyl-L-citrulline amidohydrolase (rxn15972_c0), EC 3.5.1.16
   H2O + N-Acetyl-L-citrulline <=> Acetate + Citrulline  (cytosol)
   Genes: GMHOLO_05520

11. Carbamoyl-phosphate:L-ornithine carbamoyltransferase (rxn01019_c0), EC 2.1.3.3
   Ornithine + Carbamoylphosphate => Phosphate + H+ + Citrulline  (cytosol)
   Genes: GMHOLO_05415

12. L-ornithine carboxy-lyase (putrescine-forming) (rxn00470_c0), EC 4.1.1.17
   Ornithine + H+ => CO2 + Putrescine  (cytosol)

13. ATP:N-acetyl-L-glutamate 5-phosphotransferase (rxn01917_c0), EC 2.7.2.8
   ATP + N-Acetyl-L-glutamate <=> ADP + n-acetylglutamyl-phosphate  (cytosol)
   Genes: GMHOLO_05425 or GMHOLO_05425

14. N-acetyl-L-glutamate-5-semialdehyde:NADP+ 5-oxidoreductase (phosphrylating) (rxn02465_c0), EC 1.2.1.38
   NADPH + H+ + n-acetylglutamyl-phosphate => NADP + Phosphate + 2-Acetamido-5-oxopentanoate  (cytosol)
   Genes: GMHOLO_05435

15. rxn05129 (rxn05129_c0)
   Phosphocreatine => Phosphate + Creatinine  (cytosol)